Pyruvate metabolism in Catenibacterium mitsuokai DSM 15897
Subsystem of . (ModelSEED/MicrobiomeNotebooks), a genome-scale metabolic model of Catenibacterium mitsuokai DSM 15897. It holds 7 reactions and 8 genes.
The model file names no subsystems; reactions are grouped by the subsystem or pathway that their identifiers have in BiGG, VMH, KEGG or MetaCyc, so a group may be only a fragment of its pathway.

1. Acetyl phosphate phosphohydrolase, EC 3.6.1.7
   H2O + Acetylphosphate -> Phosphate + Acetate + H+  (cytosol)
   Genes: AMPCAI_09280

2. (S)-Malate:NADP+ oxidoreductase(oxaloacetate-decarboxylating), EC 1.1.1.40
   NADP + L-Malate -> NADPH + CO2 + Pyruvate  (cytosol)
   Genes: AMPCAI_04865

3. ATP:pyruvate,phosphate phosphotransferase, EC 2.7.9.1
   ATP + Phosphate + Pyruvate -> PPi + AMP + Phosphoenolpyruvate + 2 H+  (cytosol)
   Genes: AMPCAI_05060

4. phosphate:oxaloacetate carboxy-lyase (adding phosphate;phosphoenolpyruvate-forming), EC 4.1.1.31
   H2O + CO2 + Phosphoenolpyruvate -> Phosphate + Oxaloacetate + H+  (cytosol)

5. Acetyl-CoA:formate C-acetyltransferase, EC 2.3.1.54
   CoA + Pyruvate -> Acetyl-CoA + Formate  (cytosol)
   Genes: AMPCAI_08470 or AMPCAI_10560 or AMPCAI_12300

6. (R)-S-Lactoylglutathione hydrolase, EC 3.1.2.6
   H2O + (R)-S-Lactoylglutathione -> GSH + H+ + D-Lactate  (cytosol)
   Genes: AMPCAI_07335

7. (R)-S-Lactoylglutathione methylglyoxal-lyase (isomerizing), EC 4.4.1.5
   (R)-S-Lactoylglutathione <-> GSH + 2-Oxopropanal  (cytosol)
   Genes: AMPCAI_10565